output_pathwaytools_HS (PaulineGHG/aucomana): pyruvate fermentation to hexanol (engineered)
Organism: an organism or community that the file does not name
4 reactions and 7 genes.

reaction | equation | compartment | EC | gene rule | PMID
acetyl-CoA C-acyltransferase FadI | 2 acetyl-CoA ⇌ coenzyme A + acetoacetyl-CoA | cytosol | - | (CP000802_1_2355) or (CP000802_1_4068) or (CP000802_1_2482) or (CP000802_1_1479) or (CP000802_1_2986) | -
fatty oxidation complex, alpha subunit FadJ | (S)-3-hydroxybutanoyl-CoA + NAD+ ⇌ acetoacetyl-CoA + NADH + H+ | cytosol | - | (CP000802_1_4069) or (CP000802_1_2481) | -
acetyl-CoA C-acyltransferase FadI | butanoyl-CoA + acetyl-CoA ⇌ 3-oxohexanoyl-CoA + coenzyme A | cytosol | - | (CP000802_1_2355) or (CP000802_1_4068) or (CP000802_1_2482) or (CP000802_1_1479) or (CP000802_1_2986) | -
fatty oxidation complex, alpha subunit FadJ | (S)-3-hydroxyhexanoyl-CoA + NAD+ ⇌ 3-oxohexanoyl-CoA + NADH + H+ | cytosol | - | (CP000802_1_4069) or (CP000802_1_2481) | -